Cardiolipin Biosynthesis CL(18:1(11Z)/18:3(9Z,12Z,15Z)/20:0/20:1(11Z)) (SMP0081853, PW082869)

Organism: Arabidopsis thaliana
Category: Metabolite Pathway / Metabolic

Description
Cardiolipin (CL) is an important component of the inner mitochondrial membrane, and it is essential for the optimal function of numerous enzymes that are involved in mitochondrial energy metabolism (Wikipedia). Cardiolipin biosynthesis occurs mainly in the mitochondria. All membrane-localized enzymes are coloured dark green in the image. First, dihydroxyacetone phosphate (or glycerone phosphate) from glycolysis is used by the chloroplastic enzyme glycerol-3-phosphate dehydrogenase [NAD(+)] to synthesize sn-glycerol 3-phosphate. Second, the mitochondrial enzyme glycerol-3-phosphate acyltransferase esterifies an acyl-group to the sn-1 position of sn-glycerol 3-phosphate to form 1-acyl-sn-glycerol 3-phosphate (lysophosphatidic acid or LPA). Third, the enzyme 1-acyl-sn-glycerol-3-phosphate acyltransferase converts LPA into phosphatidic acid (PA or 1,2-diacyl-sn-glycerol 3-phosphate) by esterifying an acyl-group to the sn-2 position of the glycerol backbone. PA is then transferred to the inner mitochondrial membrane to continue cardiolipin synthesis. Fourth, magnesium-dependent phosphatidate cytidylyltransferase catalyzes the conversion of PA into CDP-diacylglycerol. Fifth, CDP-diacylglycerol--glycerol-3-phosphate 3-phosphatidyltransferase synthesizes phosphatidylglycerophosphate (PGP). Sixth, phosphatidylglycerophosphatase and protein-tyrosine phosphatase dephosphorylates PGP to form phosphatidylglycerol (PG). Last, cardiolipin synthase catalyzes the synthesis of cardiolipin by transferring a phosphatidyl group from a second CDP-diacylglycerol to PG. It requires a divalent metal cation cofactor.

Proteins
Cardiolipin synthase (CMP-forming), mitochondrial (CLS, Q93YW7); Phosphatidate cytidylyltransferase 1 (CDS1, O04928); 1-acyl-sn-glycerol-3-phosphate acyltransferase 3 (LPAT3, Q9SYC8); Putative dual specificity protein phosphatase DSP8 (AT2G35680, Q9ZQP1); glycerol-3-phosphate acyltransferase 1 (GPAT1, Q9SHJ5); CDP-diacylglycerol--glycerol-3-phosphate 3-phosphatidyltransferase 1, chloroplastic (PGP1, O80952); Glycerol-3-phosphate dehydrogenase [NAD(+)] 1, chloroplastic (DHAPRD, Q9SCX9)

Metabolites
CDP-DG(18:1(11Z)/18:3(9Z,12Z,15Z)); CDP-DG(20:0/20:1(11Z)); CL(18:1(11Z)/18:3(9Z,12Z,15Z)/20:0/20:1(11Z)); Coenzyme A; Cytidine monophosphate; Cytidine triphosphate; Dihydroxyacetone phosphate; Glycerol 3-phosphate; Hydrogen Ion; LPA(18:1(11Z)/0:0); NAD; NADH; PA(18:1(11Z)/18:3(9Z,12Z,15Z)); PG(18:1(11Z)/18:3(9Z,12Z,15Z)); PGP(18:1(11Z)/18:3(9Z,12Z,15Z)); Phosphate; Pyrophosphate; Water; alpha-Linolenoyl-CoA; cis-Vaccenoyl-CoA

Steps
1. NADH + Dihydroxyacetone phosphate + Hydrogen Ion => NAD + Glycerol 3-phosphate; enzyme: Glycerol-3-phosphate dehydrogenase [NAD(+)], chloroplastic (DHAPRD)
2. Glycerol 3-phosphate + cis-Vaccenoyl-CoA => Coenzyme A + LPA(18:1(11Z)/0:0); enzyme: glycerol-3-phosphate acyltransferase 1 (GPAT1)
3. alpha-Linolenoyl-CoA + LPA(18:1(11Z)/0:0) => Coenzyme A + PA(18:1(11Z)/18:3(9Z,12Z,15Z)); enzyme: 1-acyl-sn-glycerol-3-phosphate acyltransferase 3 (LPAT3)
4. Transport: PA(18:1(11Z)/18:3(9Z,12Z,15Z)) [Mitochondrial Outer Membrane] => PA(18:1(11Z)/18:3(9Z,12Z,15Z)) [Mitochondrial Inner Membrane]
5. Cytidine triphosphate + PA(18:1(11Z)/18:3(9Z,12Z,15Z)) => CDP-DG(18:1(11Z)/18:3(9Z,12Z,15Z)) + Pyrophosphate; enzyme: Phosphatidate cytidylyltransferase 1 (CDS1); EC 2.7.7.41
6. CDP-DG(18:1(11Z)/18:3(9Z,12Z,15Z)) + Glycerol 3-phosphate => Cytidine monophosphate + PGP(18:1(11Z)/18:3(9Z,12Z,15Z)); enzyme: CDP-diacylglycerol--glycerol-3-phosphate 3-phosphatidyltransferase 1, chloroplastic (PGP1); EC 2.7.8.5
7. Water + PGP(18:1(11Z)/18:3(9Z,12Z,15Z)) => PG(18:1(11Z)/18:3(9Z,12Z,15Z)) + Phosphate; enzyme: Putative dual specificity protein phosphatase DSP8 (AT2G35680)
8. CDP-DG(20:0/20:1(11Z)) + PG(18:1(11Z)/18:3(9Z,12Z,15Z)) => Cytidine monophosphate + CL(18:1(11Z)/18:3(9Z,12Z,15Z)/20:0/20:1(11Z)); enzyme: Cardiolipin synthase (CMP-forming), mitochondrial (CLS)

Linked pathways
Glycolysis via Dihydroxyacetone phosphate

References
PMID 22409430, PMID 22303259, PMID 9628582, PMID 27862469, PMID 14593172, PMID 12897259, PMID 11130712, PMID 14993207, PMID 9085581, PMID 12068104, PMID 10617197